Phenylalanine metabolism in Firmicutes bacterium CAG:102 (metagenomic species pangenome msp_0258)
Subsystem of Gut microbiome atlas model msp_0258, a genome-scale metabolic model of Firmicutes bacterium CAG:102 (metagenomic species pangenome msp_0258). It holds 13 reactions.
The model file names no subsystems; reactions are grouped by the subsystem or pathway that their identifiers have in BiGG, VMH, KEGG or MetaCyc, so a group may be only a fragment of its pathway.

1. L-Phenylalanine:2-oxoglutarate aminotransferase (rxn00493), EC 2.6.1.1, 2.6.1.1, 2.6.1.9, 2.6.1.5, 2.6.1.57, 2.6.1.58, 2.6.1.9
   2-Oxoglutarate + L-Phenylalanine ⇌ L-Glutamate + Phenylpyruvate  (cytosol)

2. Phenylpyruvate:oxygen oxidoreductase (hydroxylating,decarboxylating) (rxn00999), EC 1.13.11.27
   O2 + Phenylpyruvate → CO2 + 2-Hydroxyphenylacetate  (cytosol)

3. D-Phenylalanine:2-oxoglutarate aminotransferase (rxn01156), EC 2.6.1.21
   2-Oxoglutarate + D-Phenylalanine ⇌ Phenylpyruvate + D-Glutamate  (cytosol)

4. 4-hydroxy-2-oxopentanoate pyruvate-lyase (rxn00540), EC 4.1.3.39
   Pyruvate + Acetaldehyde ⇌ 4-Hydroxy-2-oxovalerate  (cytosol)

5. Succinyl-CoA:acetyl-CoA C-acyltransferase (rxn00598), EC 2.3.1.16, 2.3.1.174
   CoA + 3-Oxoadipyl-CoA → Acetyl-CoA + Succinyl-CoA  (cytosol)

6. N-Benzoylglycine amidohydrolase (rxn01037), EC 3.5.1.32
   H2O + Hippurate ⇌ Glycine + Benzoate  (cytosol)

7. S-Adenosyl-L-methionine:caffeoyl-CoA 3-O-methyltransferase (rxn01426), EC 2.1.1.104
   S-Adenosyl-L-methionine + Caffeoyl-CoA → S-Adenosyl-homocysteine + H+ + Feruloyl-CoA  (cytosol)

8. Phenylpropanoate:NAD+ delta2-oxidoreductase (rxn01610), EC 1.3.1.31
   NADH + H+ + (E)-Cinnamate → NAD + Phenylpropanoate  (cytosol)

9. Phenylglyoxylate:NAD+ oxidoreductase (rxn01772), EC 1.2.1.58
   NAD + CoA + Benzoylformate → NADH + CO2 + Benzoyl-CoA  (cytosol)

10. 2-phenylacetamide amidohydrolase (rxn01843), EC 3.5.1.4
   H2O + H+ + 2-Phenylacetamide ⇌ NH3 + PACT  (cytosol)

11. 2-hydroxy-6-ketonona-2,4-dienedioic acid hydrolase (rxn01895), EC 3.7.1.-
   H2O + 2-Hydroxy-6-oxonona-2,4-diene-1,9-dioate → Succinate + H+ + Oxopent-4-enoate  (cytosol)

12. 2-hydroxy-6-ketononotrienedioate hydrolase (rxn04604), EC 3.7.1.-
   H2O + 2-Hydroxy-6-ketononatrienedioate → H+ + Fumarate + Oxopent-4-enoate  (cytosol)

13. (3S)-3-hydroxyacyl-CoA hydro-lyase (rxn04751), EC 4.2.1.17
   H2O + 5-Carboxy-2-pentenoyl-CoA → (3S)-3-Hydroxyadipyl-CoA  (cytosol)